Reactions with no subsystem in Helicobacter pylori HP260Bi
Subsystem of AGORA2 Helicobacter pylori HP260Bi, a genome-scale metabolic model of Helicobacter pylori HP260Bi, version 2.01. It holds 1 reaction.

1. bio1
   0.0030965 10-Formyltetrahydrofolate + 0.0030965 2-Demethylmenaquinone 8 + 0.0030965 5-Methyltetrahydrofolate + 0.0030965 acyl carrier protein + 0.025011 Peptidoglycan polymer (n subunits) + 0.0030965 Adenosylcobalamin + 0.42793 L-alanine + 0.0030965 S-Adenosyl-L-methionine + 0.2467 L-arginine + 0.20083 L-asparagine + 0.20083 L-aspartate + 40.1102 ATP + 0.0030965 calcium(2+) + 0.0030965 Chloride + 0.010648 cardiolipin (tetraoctadecanoyl, n-C18:0) + 0.010648 cardiolipin (14-methyl-hexadecanoyl, anteiso-C17) + 0.010648 cardiolipin (15-methyl-hexadecanoyl, iso-C17) + 0.0030965 CoA + 0.0030965 Co2+ + 0.025011 core oligosaccharide lipid A + 0.084104 CTP + 0.0030965 Cu2+ + 0.076147 L-cysteine + 0.019483 dATP + 0.012562 dCTP + 0.012562 dGTP + DNA replication + 0.02504 dTDP-L-rhamnose + 0.019483 dTTP + 0.0030965 FAD + 0.0030965 Fe2+ + 0.0030965 Fe3+ + 0.21909 L-glutamine + 0.21909 L-glutamate + 0.50987 Glycine + 0.0030965 Reduced glutathione + 0.13541 GTP + 35.5403 H2O + 0.079264 L-histidine + 0.2418 L-isoleucine + 0.0030965 potassium + 0.02504 KDO(2)-lipid IV(A) with laurate + 0.37539 L-leucine + 0.28544 L-lysine + 0.1278 L-methionine + 0.0030965 magnesium + 0.0030965 Mn2+ + 0.0030965 Menaquinone 8 + 0.0030965 NAD+ + 0.0030965 NADP+ + 0.010648 phosphatidylethanolamine (dioctadecanoyl, n-C18:0) + 0.010648 Phosphatidylethanolamine (14-methyl-hexadecanoyl, anteiso-C17) + 0.010648 Phosphatidylethanolamine (15-methyl-hexadecanoyl, iso-C17) + 0.010648 Phosphatidylglycerol (dioctadecanoyl, n-C18:0) + 0.010648 Phosphatidylglycerol (14-methyl-hexadecanoyl, anteiso-C17) + 0.010648 Phosphatidylglycerol (15-methyl-hexadecanoyl, iso-C17) + 0.15452 L-phenylalanine + 0.0030965 Protoheme + 0.18435 L-proline + Protein biosynthesis + 0.0030965 Putrescine + 0.0030965 Pyridoxal 5-phosphate + 0.0030965 Ubiquinone-8 + 0.0030965 Riboflavin + RNA transcription + 0.17946 L-serine + 0.0030965 Siroheme + 0.0030965 sulfate + 0.0030965 Spermidine + 0.0030965 5,6,7,8-Tetrahydrofolate + 0.0030965 Thiamine diphosphate + 0.21107 L-threonine + 0.047202 L-tryptophan + 0.12068 L-tyrosine + 0.025011 Undecaprenyl diphosphate + 0.090832 UTP + 0.35223 L-valine + 0.0030965 Zinc => 0.025011 Peptidoglycan polymer (n-1 subunits) + 40 ADP + 0.0030965 apoprotein + Produced biomass + 0.0030965 Cobinamide + 0.0030965 5,6-Dimethylbenzimidazole + 40 H+ + 39.9969 phosphate + 0.48461 Diphosphate  (cytoplasm)